KBase model GCF_000019965.1: Oxidative Phosphorylation
Organism: Opitutus terrae PB90-1
11 reactions and 18 genes.
The model file names no subsystems; reactions are grouped by the subsystem or pathway that their identifiers have in BiGG, VMH, KEGG or MetaCyc, so a group may be only a fragment of its pathway.

reaction | equation | compartment | EC | gene rule | PMID
rxn10118_c0: hydrogenase (ubiquinone-8: 2 protons) | 2 H+ [cytosol] + H2 [cytosol] + Ubiquinone-8 [cytosol] -> 2 H+ [extracellular space] + Ubiquinol-8 [cytosol] | several | 1.18.99.1 | OTER_RS12460 and OTER_RS12440 and OTER_RS12465 and OTER_RS12480 and OTER_RS07335 and OTER_RS12485 | -
rxn10126_c0: succinate dehyrdogenase | FADH2 + Ubiquinone-8 -> FAD + H+ + Ubiquinol-8 | cytosol | - | OTER_RS03375 and OTER_RS03380 | -
rxn08976_c0: quinone reductase | NADH + H+ + 2-Demethylmenaquinone 8 -> NAD + 2-Demethylmenaquinol 8 | cytosol | 1.6.5.2, 1.6.5.3 | OTER_RS13070 | -
rxn10116_c0: Glucose dehydrogenase (ubiquinone-8 as acceptor) | H2O [cytosol] + D-Glucose [cytosol] + Ubiquinone-8 [extracellular space] -> H+ [cytosol] + GLCN [cytosol] + Ubiquinol-8 [extracellular space] | several | - | OTER_RS00320 | -
rxn10125_c0: NAD(P) transhydrogenase | NADH [cytosol] + NADP [cytosol] + 2 H+ [extracellular space] <-> NAD [cytosol] + NADPH [cytosol] + 2 H+ [cytosol] | several | 1.6.1.1 | OTER_RS23105 and OTER_RS23095 and OTER_RS23100 | -
rxn08792_c0: lactate oxidation | L-Lactate + Ubiquinone-8 -> Pyruvate + Ubiquinol-8 | cytosol | 1.1.2.3 | OTER_RS06580 | -
rxn10120_c0: Nitrate reductase (Ubiquinol-8) | 2 H+ [cytosol] + Nitrate [cytosol] + Ubiquinol-8 [cytosol] -> H2O [cytosol] + 2 H+ [extracellular space] + Nitrite [cytosol] + Ubiquinone-8 [cytosol] | several | 1.7.99.4 | OTER_RS08865 | -
rxn10121_c0: Nitrate reductase (Menaquinol-8) | 2 H+ [cytosol] + Nitrate [cytosol] + Menaquinol 8 [cytosol] <-> H2O [cytosol] + 2 H+ [extracellular space] + Nitrite [cytosol] + Menaquinone 8 [cytosol] | several | - | OTER_RS08865 | -
rxn08971_c0: NADH dehydrogenase (menaquinone-8 & 0 protons) | NADH + H+ + Menaquinone 8 -> NAD + Menaquinol 8 | cytosol | 1.6.5.3 | OTER_RS13070 | -
rxn10806_c0: cytochrome oxidase bd (menaquinol-8: 2 protons) | 0.5 O2 [cytosol] + 2 H+ [cytosol] + Menaquinol 8 [cytosol] -> H2O [cytosol] + 2 H+ [extracellular space] + Menaquinone 8 [cytosol] | several | - | OTER_RS07335 or OTER_RS17900 or OTER_RS07330 or OTER_RS03385 | -
rxn08793_c0: L-Lactate dehydrogenase (menaquinone) | L-Lactate + Menaquinone 8 -> Pyruvate + Menaquinol 8 | cytosol | 1.1.2.3 | OTER_RS06580 | -

Genes: OTER_RS12460, OTER_RS12440, OTER_RS12465, OTER_RS12480, OTER_RS07335, OTER_RS12485, OTER_RS03375, OTER_RS03380, OTER_RS13070, OTER_RS00320, OTER_RS23105, OTER_RS23095, OTER_RS23100, OTER_RS06580, OTER_RS08865, OTER_RS17900, OTER_RS07330, OTER_RS03385